One subsystem of 1512.0 (lanl/friendlyNets), a genome-scale metabolic model of [Clostridium] symbiosum: 12 reactions and 8 genes.
The model file names no subsystems; reactions are grouped by the subsystem or pathway that their identifiers have in BiGG, VMH, KEGG or MetaCyc, so a group may be only a fragment of its pathway.

reaction | equation | compartment | EC | gene rule | PMID
L-Tyrosine:2-oxoglutarate aminotransferase | 2-Oxoglutarate + L-Tyrosine <=> L-Glutamate + p-hydroxyphenylpyruvate | cytosol | 2.6.1.1, 2.6.1.5, 2.6.1.57 | BDF25228.1 or BDF25528.1 or BDF26254.1 or BDF25228.1 or BDF24755.1 or BDF22539.1 or BDF24813.1 or BDF25437.1 or BDF25228.1 | -
chorismate pyruvate-lyase (4-hydroxybenzoate-forming) | Chorismate => 4-Hydroxybenzoate + Pyruvate | cytosol | 4.1.3.40 | - | -
all-trans-octaprenyl-diphosphate:4-hydroxybenzoate 3-octaprenyltransferase | 4-Hydroxybenzoate + Farnesylfarnesylgeraniol => PPi + H+ + 3-Octaprenyl-4-hydroxybenzoate | cytosol | 2.5.1.-, 2.5.1.39 | - | -
3-octaprenyl-4-hydroxybenzoate carboxy-lyase | 3-Octaprenyl-4-hydroxybenzoate + H+ => 2-Octaprenylphenol + CO2 | cytosol | 4.1.1.- | BDF22695.1 | -
Chorismate hydroxymutase | Chorismate => Isochorismate | cytosol | 5.4.4.2, 5.4.99.6 | - | -
2-succinyl-5-enolpyruvyl-6-hydroxy-3-cyclohexene-1-carboxylate synthase | 2-Oxoglutarate + H+ + Isochorismate => CO2 + 2-Succinyl-5-enolpyruvyl-6-hydroxy-3-cyclohexene-1-carboxylate | cytosol | 2.2.1.9 | - | -
2-succinyl-6-hydroxy-2,4-cyclohexadiene-1-carboxylate synthase | 2-Succinyl-5-enolpyruvyl-6-hydroxy-3-cyclohexene-1-carboxylate => SHCHC + Pyruvate | cytosol | 4.2.99.20 | - | -
(1R,6R)-6-hydroxy-2-succinylcyclohexa-2,4-diene-1-carboxylate hydrolyase (2-succinylbenzoate-forming) | SHCHC => H2O + Succinylbenzoate | cytosol | 4.2.1.113 | - | -
O-Succinylbenzoate:CoA ligase (AMP-forming) | Succinylbenzoate + ATP + CoA => PPi + AMP + H+ + Succinylbenzoyl-CoA | cytosol | 6.2.1.26 | - | -
rxn03396 | 2-Octaprenyl-6-methoxyphenol + NADPH + O2 => H2O + NADP + H+ + 2-Octaprenyl-6-methoxy-1,4-benzoquinone | cytosol | 1.14.13.- | - | -
rxn03397_c0 | 2-Octaprenyl-6-methoxy-1,4-benzoquinone + S-Adenosyl-L-methionine => 2-Octaprenyl-3-methyl-6-methoxy-1,4-benzoquinone + S-Adenosyl-homocysteine + H+ | cytosol | 2.1.1.201 | - | -
2-Octaprenyl-3-methyl-6-methoxy-1,4-benzoquinone ,NADPH2:oxygen oxidoreductase | NADPH + O2 + H+ + 2-Octaprenyl-3-methyl-6-methoxy-1,4-benzoquinone => 2-Octaprenyl-3-methyl-5-hydroxy-6-methoxy-1,4-benzoquinone + H2O + NADP | cytosol | 1.14.13.- | - | -

Subsystem: Ubiquinone and other terpenoid-quinone biosynthesis